Cardiolipin Biosynthesis CL(12:0/17:0/i-19:0/i-20:0) (PW192747)

Organism: Homo sapiens
Category: Metabolic

Reactions among these elements:
1. Dihydroxyacetone phosphate + NADH => Glycerol 3-phosphate + NAD; catalyst: Glycerol-3-phosphate dehydrogenase [NAD(+)], cytoplasmic (GPD1)
2. Lauroyl-CoA + Glycerol 3-phosphate => Coenzyme A + LysoPA(12:0/0:0); catalyst: Glycerol-3-phosphate acyltransferase (GPAM), glycerol-3-phosphate acyltransferase

Proteins:
Glycerol-3-phosphate dehydrogenase [NAD(+)], cytoplasmic (GPD1, P21695); 1-Acyl-sn-glycerol-3-phosphate acyltransferase epsilon (AGPAT5, Q9NUQ2); Phosphatidate cytidylyltransferase 2 (CDS2, O95674); CDP-diacylglycerol--glycerol-3-phosphate 3-phosphatidyltransferase, mitochondrial (PGS1, Q32NB8); Phosphatidylglycerophosphatase and protein-tyrosine phosphatase 1 (PTPMT1, Q8WUK0); Cardiolipin synthase (CRLS1, Q9UJA2); Glycerol-3-phosphate acyltransferase

Genes in the diagram:
GPAM

Metabolites:
CDP-DG(i-19:0/i-20:0); Coenzyme A; Cytidine monophosphate; Cytidine triphosphate; Dihydroxyacetone phosphate; Glycerol 3-phosphate; Heptadecanoyl-CoA; Hydrogen Ion; Lauroyl-CoA; LysoPA(12:0/0:0); NAD; NADH; PG(16:0/16:0); Phosphate; Pyrophosphate; Water

Description:
Cardiolipin (CL) is an important component of the inner mitochondrial membrane where it constitutes about 20% of the total lipid composition. It is essential for the optimal function of numerous enzymes that are involved in mitochondrial energy metabolism (Wikipedia). Cardiolipin biosynthesis occurs mainly in the mitochondria, but there also exists an alternative synthesis route for CDP-diacylglycerol that takes place in the endoplasmic reticulum. This second route may supplement this pathway. All membrane-localized enzymes are coloured dark green in the image. First, dihydroxyacetone phosphate (or glycerone phosphate) from glycolysis is used by the cytosolic enzyme glycerol-3-phosphate dehydrogenase [NAD(+)] to synthesize sn-glycerol 3-phosphate. Second, the mitochondrial outer membrane enzyme glycerol-3-phosphate acyltransferase esterifies an acyl-group to the sn-1 position of sn-glycerol 3-phosphate to form 1-acyl-sn-glycerol 3-phosphate (lysophosphatidic acid or LPA). Third, the enzyme 1-acyl-sn-glycerol-3-phosphate acyltransferase converts LPA into phosphatidic acid (PA or 1,2-diacyl-sn-glycerol 3-phosphate) by esterifying an acyl-group to the sn-2 position of the glycerol backbone. PA is then transferred to the inner mitochondrial membrane to continue cardiolipin synthesis. Fourth, magnesium-dependent phosphatidate cytidylyltransferase catalyzes the conversion of PA into CDP-diacylglycerol. Fifth, CDP-diacylglycerol--glycerol-3-phosphate 3-phosphatidyltransferase synthesizes phosphatidylglycerophosphate (PGP). Sixth, phosphatidylglycerophosphatase and protein-tyrosine phosphatase dephosphorylates PGP to form phosphatidylglycerol (PG). Last, cardiolipin synthase catalyzes the synthesis of cardiolipin by transferring a phosphatidyl group from a second CDP-diacylglycerol to PG. It requires a divalent metal cation cofactor.

References:
PMID 16678169, PMID 21173190, PMID 22409430, PMID 18238778, PMID 16460752